Heme synthesis in an organism or community that the file does not name
Subsystem of Model Exported from COBRA Toolbox (ashi198/GSMM_internship), a genome-scale metabolic model of an organism or community that the file does not name. It holds 9 reactions and 9 genes.

- Fe2+ + Protoporphyrin => 2 H+ + Protoheme in the cytoplasm. Ferrochelatase, Cytosol, encoded by 1A01.fsa_assembly.RAST.CDS.1620.
- Farnesyl diphosphate + H2O + Protoheme => Heme O + Diphosphate in the cytoplasm. Heme O synthase (EC 2.5.1.-), encoded by 1A01.fsa_assembly.RAST.CDS.909 or 1A01.fsa_assembly.RAST.CDS.3828.
- L-Glutamate 1-semialdehyde <=> 5-Amino-4-oxopentanoate in the cytoplasm. glutamate-1-semialdehyde aminotransferase (EC 5.4.3.8), encoded by 1A01.fsa_assembly.RAST.CDS.1366.
- 2 5-Amino-4-oxopentanoate => 2 H2O + H+ + Porphobilinogen in the cytoplasm. Porphobilinogen Synthase (EC 4.2.1.24), encoded by 1A01.fsa_assembly.RAST.CDS.645.
- H2O + 4 Porphobilinogen => Hydroxymethylbilane + 4 Ammonium in the cytoplasm. Hydroxymethylbilane Synthase (EC 2.5.1.61, 4.3.1.8), encoded by 1A01.fsa_assembly.RAST.CDS.5046.
- Hydroxymethylbilane => H2O + Uroporphyrinogen III in the cytoplasm. Uroporphyrinogen-Iii Synthase (EC 4.2.1.75), encoded by 1A01.fsa_assembly.RAST.CDS.5047.
- 4 H+ + Uroporphyrinogen III => 4 CO2 + Coproporphyrinogen III in the cytoplasm. Uroporphyrinogen Decarboxylase (Uroporphyrinogen Iii) (EC 4.1.1.37), encoded by 1A01.fsa_assembly.RAST.CDS.2287.
- Coproporphyrinogen III + 2 H+ + O2 => 2 CO2 + 2 H2O + Protoporphyrinogen IX in the cytoplasm. Coproporphyrinogen Oxidase (O2 Required) (EC 1.3.3.3), encoded by 1A01.fsa_assembly.RAST.CDS.4715.
- UroporphyrinogenI + 4 H+ => 4 CO2 + Coproporphyrinogen I in the cytoplasm. uroporphyrinogen decarboxylase (uroporphyrinogen I), encoded by 1A01.fsa_assembly.RAST.CDS.2287.

Genes: 1A01.fsa_assembly.RAST.CDS.4715, 1A01.fsa_assembly.RAST.CDS.1620, 1A01.fsa_assembly.RAST.CDS.1366, 1A01.fsa_assembly.RAST.CDS.909, 1A01.fsa_assembly.RAST.CDS.3828, 1A01.fsa_assembly.RAST.CDS.5046, 1A01.fsa_assembly.RAST.CDS.645, 1A01.fsa_assembly.RAST.CDS.5047, 1A01.fsa_assembly.RAST.CDS.2287